EMBL GEMs Vibrio cholerae O1 biovar El Tor str N16961: Histidine metabolism
Organism: Vibrio cholerae O1 biovar El Tor str N16961
14 reactions and 13 genes.
The model file names no subsystems; reactions are grouped by the subsystem or pathway that their identifiers have in BiGG, VMH, KEGG or MetaCyc, so a group may be only a fragment of its pathway.

1. Phosphoribosylpyrophosphate synthetase, EC 2.7.6.1
   ATP + Alpha-D-Ribose 5-phosphate <-> AMP + H+ + 5-Phospho-alpha-D-ribose 1-diphosphate  (cytosol)
   Genes: NP_231814.1

2. ATP phosphoribosyltransferase, EC 2.4.2.17
   ATP + 5-Phospho-alpha-D-ribose 1-diphosphate -> Diphosphate + 1-(5-Phosphoribosyl)-ATP  (cytosol)
   Genes: NP_230777.1

3. Phosphoribosyl-ATP pyrophosphatase, EC 3.6.1.31
   H2O + 1-(5-Phosphoribosyl)-ATP -> H+ + Diphosphate + 1-(5-Phosphoribosyl)-AMP  (cytosol)
   Genes: NP_230784.1

4. Phosphoribosyl-AMP cyclohydrolase, EC 3.5.4.19
   H2O + 1-(5-Phosphoribosyl)-AMP -> 1-(5-Phosphoribosyl)-5-[(5-phosphoribosylamino)methylideneamino]imidazole-4-carboxamide  (cytosol)
   Genes: NP_230784.1

5. 1-(5-phosphoribosyl)-5-[(5-phosphoribosylamino)methylideneamino)imidazole-4-carboxamide isomerase, EC 5.3.1.16
   1-(5-Phosphoribosyl)-5-[(5-phosphoribosylamino)methylideneamino]imidazole-4-carboxamide <-> 5-[(5-phospho-1-deoxyribulos-1-ylamino)methylideneamino]-1-(5-phosphoribosyl)imidazole-4-carboxamide  (cytosol)
   Genes: NP_230782.1

6. Imidazole-glycerol-3-phosphate synthase, EC 4.1.3.-
   L-Glutamine + 5-[(5-phospho-1-deoxyribulos-1-ylamino)methylideneamino]-1-(5-phosphoribosyl)imidazole-4-carboxamide -> 5-Amino-1-(5-Phospho-D-ribosyl)imidazole-4-carboxamide + D-erythro-1-(Imidazol-4-yl)glycerol 3-phosphate + L-Glutamate + H+  (cytosol)
   Genes: NP_230781.1 and NP_230783.1

7. Imidazoleglycerol-phosphate dehydratase, EC 4.2.1.19
   D-erythro-1-(Imidazol-4-yl)glycerol 3-phosphate -> H2O + 3-(Imidazol-4-yl)-2-oxopropyl phosphate  (cytosol)
   Genes: NP_230780.1

8. Histidinol-phosphate transaminase, EC 2.6.1.9
   L-Glutamate + 3-(Imidazol-4-yl)-2-oxopropyl phosphate -> 2-Oxoglutarate + L-Histidinol phosphate  (cytosol)
   Genes: NP_230779.1

9. Histidinol-phosphatase, EC 3.1.3.15
   H2O + L-Histidinol phosphate -> L-Histidinol + Phosphate  (cytosol)
   Genes: NP_230780.1

10. Histidinol dehydrogenase, EC 1.1.1.23
   H2O + L-Histidinol + 2 NAD+ -> 3 H+ + L-Histidine + 2 NADH  (cytosol)
   Genes: NP_230778.1

11. Histidase r, EC 4.3.1.3
   L-Histidine -> Ammonium + Urocanate  (cytosol)
   Genes: NP_230847.1

12. Urocanase, EC 4.2.1.49
   H2O + Urocanate -> 4-Imidazolone-5-propanoate  (cytosol)
   Genes: NP_230848.1

13. Imidazolonepropionase, EC 3.5.2.7
   H2O + 4-Imidazolone-5-propanoate -> H+ + N-Formimidoyl-L-glutamate  (cytosol)
   Genes: NP_230850.1

14. Formimidoylglutamase, EC 3.5.3.8
   H+ + H2O + N-Formimidoyl-L-glutamate -> L-Glutamate + Formamide  (cytosol)
   Genes: NP_230849.1

Genes: NP_230777.1, NP_230849.1, NP_230847.1, NP_230778.1, NP_230780.1, NP_230779.1, NP_230781.1, NP_230783.1, NP_230850.1, NP_230784.1, NP_230782.1, NP_231814.1, NP_230848.1